One subsystem of Path2Models BMID000000141068, a genome-scale metabolic model of Bacillus cereus (strain ZK / E33L): 20 reactions and 34 genes.
The model assigns no subsystems; reactions are grouped by the KEGG pathway of their KEGG reaction, so a group may be only a fragment of its pathway. Arrows are two-way because the pipeline did not curate directions.

1. L-aspartate:oxygen oxidoreductase, EC 1.4.3.16
   H(+) + hydrogen peroxide + Iminoaspartate <=> dioxygen + L-aspartate(1-)  (intracellular)
   Genes: BCZK4175 or MetaCyc_GHG7_4236_MONOMER

2. L-aspartate:NADP+ oxidoreductase (deaminating), EC 1.4.1.21
   H(+) + H(+) + Iminoaspartate + NADPH <=> L-aspartate(1-) + NADP(+)  (intracellular)
   Genes: BCZK4175

3. L-aspartate:NAD+ oxidoreductase (deaminating), EC 1.4.1.21
   H(+) + H(+) + NADH(2-) + Iminoaspartate <=> L-aspartate(1-) + NAD(+)  (intracellular)
   Genes: BCZK4175

4. deamido-NAD+:ammonia ligase (AMP-forming), EC 6.3.1.5, 6.3.5.1
   H(+) + diphosphate(3-) + AMP + NAD(+) <=> NH4(+) + ATP + deamido-NAD(2-)  (intracellular)
   Genes: BCZK1810 or MetaCyc_GHG7_1886_MONOMER

5. ATP:nicotinamide-nucleotide adenylyltransferase, EC 2.7.7.1, 2.7.7.18
   H(+) + nicotinate beta-D-ribonucleotide + ATP <=> diphosphate(3-) + deamido-NAD(2-)  (intracellular)
   Genes: BCZK4078 or MetaCyc_GHG7_4139_MONOMER

6. Deamido-NAD+:L-glutamine amido-ligase (AMP-forming), EC 6.3.1.5, 6.3.5.1
   H2O + ATP + deamido-NAD(2-) + L-glutamine zwitterion <=> H(+) + diphosphate(3-) + AMP + NAD(+) + L-glutamate  (intracellular)
   Genes: BCZK1810

7. ATP:nicotinamide-nucleotide adenylyltransferase, EC 2.7.7.1, 2.7.7.18
   H(+) + ATP + beta-nicotinamide D-ribonucleotide <=> diphosphate(3-) + NAD(+)  (intracellular)
   Genes: BCZK4078

8. ATP:NAD+ 2'-phosphotransferase, EC 2.7.1.23
   H(+) + NADP(+) + ADP <=> ATP + NAD(+)  (intracellular)
   Genes: BCZK1096 or BCZK4386 or MetaCyc_GHG7_1178_MONOMER or MetaCyc_GHG7_4448_MONOMER

9. NADPH:NAD+ oxidoreductase, EC 1.6.1.1, 1.6.1.2
   NADPH + NAD(+) <=> NADH(2-) + NADP(+)  (intracellular)
   Genes: BCZK1096 or BCZK4386

10. NADP+ 2'-phosphohydrolase, EC 3.1.3.-
   H2O + NADP(+) <=> NAD(+) + phosphate  (intracellular)

11. NAD+ phosphohydrolase, EC 3.6.1.22, 3.6.1.9, 6.5.1.2
   H2O + NAD(+) <=> 2 H(+) + AMP + beta-nicotinamide D-ribonucleotide  (intracellular)

12. Nicotinamide ribonucleotide phosphohydrolase, EC 3.1.3.5
   H2O + beta-nicotinamide D-ribonucleotide <=> beta-nicotinamide D-riboside + phosphate  (intracellular)
   Genes: BCZK2864 or BCZK3393 or BCZK3856 or BCZK4702 or MetaCyc_GHG7_2932_MONOMER or MetaCyc_GHG7_3458_MONOMER or MetaCyc_GHG7_3917_MONOMER

13. N-ribosylnicotinamide ribohydrolase, EC 3.2.2.1, 3.2.2.3
   H(+) + nicotinamide + beta-D-ribose <=> beta-nicotinamide D-riboside + H2O  (intracellular)
   Genes: BCZK2156 or BCZK2619 or BCZK3260 or BCZK4823

14. N-Ribosylnicotinamide:orthophosphate ribosyltransferase, EC 2.4.2.1
   H(+) + nicotinamide + alpha-D-ribose 1-phosphate(2-) <=> beta-nicotinamide D-riboside + phosphate  (intracellular)
   Genes: BCZK1344 or BCZK3843

15. Nicotinate-nucleotide:pyrophosphate phosphoribosyltransferase (carboxylating), EC 2.4.2.19
   2 H(+) + 5-phosphoribosyl diphosphate + quinolinate(2-) <=> diphosphate(3-) + CO(2) + nicotinate beta-D-ribonucleotide  (intracellular)
   Genes: BCZK4174 or MetaCyc_GHG7_4235_MONOMER

16. Nicotinate D-ribonucleotide phosphohydrolase, EC 3.1.3.5
   nicotinate beta-D-ribonucleotide + H2O <=> beta-D-ribosylnicotinate + phosphate  (intracellular)
   Genes: BCZK2864 or BCZK3393 or BCZK3856 or BCZK4702

17. Nicotinate D-ribonucleoside:orthophosphate ribosyltransferase, EC 2.4.2.1
   H(+) + nicotinate + alpha-D-ribose 1-phosphate(2-) <=> beta-D-ribosylnicotinate + phosphate  (intracellular)
   Genes: BCZK1344 or BCZK3843

18. Nicotinate D-ribonucleotide:diphosphate phosphoribosyltransferase, EC 2.4.2.11
   H(+) + nicotinate + 5-phosphoribosyl diphosphate <=> diphosphate(3-) + nicotinate beta-D-ribonucleotide  (intracellular)
   Genes: BCZK0509 or BCZK4439 or MetaCyc_GHG7_573_MONOMER or MetaCyc_GHG7_4500_MONOMER

19. Nicotinamide amidohydrolase, EC 3.5.1.19
   H2O + nicotinamide <=> NH4(+) + nicotinate  (intracellular)
   Genes: MetaCyc_GHG7_1568_MONOMER or MetaCyc_GHG7_22_MONOMER or MetaCyc_GHG7_2114_MONOMER

20. glycerone phosphate:iminosuccinate alkyltransferase (cyclizing), EC 2.5.1.72
   Iminoaspartate + glycerone phosphate <=> 2 H2O + quinolinate(2-) + phosphate  (intracellular)
   Genes: BCZK4173 or MetaCyc_GHG7_4234_MONOMER

Subsystem: Nicotinate and nicotinamide metabolism